Glutathione metabolism in Acinetobacter baumannii AB 909 05
Subsystem of AGORA2 Acinetobacter baumannii AB 909 05, a genome-scale metabolic model of Acinetobacter baumannii AB 909 05, version 2.01. It holds 4 reactions and 10 genes.

1. Alanyl Aminopeptidase (Cys-Gly) (AMPTASECG), EC 3.4.11.1, 3.4.11.2, 3.4.11.23, 3.4.13.-, 3.4.13.18
   L-cysteinylglycine + H2O => L-cysteine + Glycine  (cytosol)
   Genes: (B767_RS0106765 or B767_RS0108545) or B767_RS0115215 or (B767_RS0110820 or B767_RS0118060) or B767_RS0108820
   Rhea 28786; KEGG R00899; MetaNetX MNXR95828

2. Gamma-Glutamylcysteine Synthetase (GLUCYS), EC 6.3.2.2
   ATP + L-cysteine + L-glutamate => ADP + gamma-L-Glutamyl-L-cysteine + H+ + phosphate  (cytosol)
   Genes: B767_RS0112955
   Rhea 13288; KEGG R00894; MetaNetX MNXR100074

3. Glutathione Synthetase (GTHS), EC 6.3.2.3
   ATP + gamma-L-Glutamyl-L-cysteine + Glycine => ADP + Reduced glutathione + H+ + phosphate  (cytosol)
   Genes: B767_RS0120110
   Rhea 13560; KEGG R00497; MetaNetX MNXR100450

4. Glutathione Peroxidase (GTHP), EC 1.11.1.9
   2 Reduced glutathione + Hydrogen peroxide => Oxidized glutathione + 2 H2O  (cytosol)
   Genes: B767_RS0110945 or B767_RS0117495
   MetaNetX MNXR2828